Ascorbate and aldarate metabolism in Runella slithyformis DSM 19594
Subsystem of KBase model GCF_000218895.1, a genome-scale metabolic model of Runella slithyformis DSM 19594. It holds 5 reactions and 5 genes.
The model file names no subsystems; reactions are grouped by the subsystem or pathway that their identifiers have in BiGG, VMH, KEGG or MetaCyc, so a group may be only a fragment of its pathway.

- D-Mucic acid -> H2O + 5-Dehydro-4-deoxy-D-glucarate in the cytosol. galactarate hydro-lyase (5-dehydro-4-deoxy-D-glucarate-forming) (EC 4.2.1.42), encoded by RUNSL_RS05955.
- L-Arabinonate -> H2O + 2-Dehydro-3-deoxy-L-pentonate in the cytosol. L-Arabinonate hydro-lyase (EC 4.2.1.25), encoded by RUNSL_RS15425.
- D-Glucarate -> H2O + 2-Dehydro-3-deoxy-D-glucarate in the cytosol. D-glucarate hydro-lyase (EC 4.2.1.40), encoded by RUNSL_RS27895 and RUNSL_RS05970.
- O2 + L-Inositol -> H2O + H+ + Glucuronate in the cytosol. myo-Inositol:oxygen oxidoreductase (EC 1.13.99.1), encoded by RUNSL_RS26695.
- D-Glucarate -> H2O + 5-Dehydro-4-deoxy-D-glucarate in the cytosol. D-Glucarate hydro-lyase (EC 4.2.1.40), encoded by RUNSL_RS27895 and RUNSL_RS05970.